Vitamin B6 metabolism in Cutibacterium acnes subsp. defendens ATCC 11828
Subsystem of 1091045.3 (emmamglass/PATHGENN), a genome-scale metabolic model of Cutibacterium acnes subsp. defendens ATCC 11828. It holds 8 reactions and 9 genes.
The model file names no subsystems; reactions are grouped by the subsystem or pathway that their identifiers have in BiGG, VMH, KEGG or MetaCyc, so a group may be only a fragment of its pathway.
Gene identifiers with a prefix, such as pav:TIA2EST22_08410, appear to be sequence matches in KEGG and can belong to other species.

- Pyridoxol + ATP ⇌ Pyridoxine phosphate + ADP + H+ in the cytosol. 2.7.1.35 (Plastidal) (EC 2.7.1.-), encoded by pav:TIA2EST22_08410 or pac:PPA1225.
- PM + ATP ⇌ Pyridoxamine phosphate + ADP + H+ in the cytosol. 2.7.1.35 (Plastidal), encoded by pav:TIA2EST22_08410 or pac:PPA1225.
- NADP + Pyridoxol ⇌ NADPH + H+ + Pyridoxal in the cytosol. PYRIDOXINE-4-DEHYDROGENASE-RXN (EC 1.1.1.65), encoded by thg:TCELL_1034 or pad:TIIST44_11710.
- Pyridoxal + ATP ⇌ Pyridoxal phosphate + ADP + H+ in the cytosol. Rxnbwi-11.D (EC 2.7.1.35), encoded by pav:TIA2EST22_08410 or pac:PPA1225.
- 4-(Phosphonooxy)-threonine + H2O → 4-Hydroxy-L-threonine + Phosphate in the cytosol. O-Phospho-4-hydroxy-L-threonine phospho-lyase (adding water) (EC 4.2.3.1), encoded by pad:TIIST44_08335 or mchi:AN480_09460.
- 4-(Phosphonooxy)-threonine + 2-Oxoglutarate ⇌ 2-Oxo-3-hydroxy-4-phosphobutanoate + L-Glutamate in the cytosol. O-Phospho-4-hydroxy-L-threonine:2-oxoglutarate aminotransferase (EC 2.6.1.52), encoded by pad:TIIST44_07170.
- NAD + 4-(Phosphonooxy)-threonine ⇌ 2-Amino-3-oxo-4-phosphonooxybutyrate + NADH + H+ in the cytosol. NAD-dependent threonine 4-phosphate dehydrogenase (EC 1.1.1.262), encoded by kci:CKCE_0250 or rhj:HZY79_12550.
- H+ + 2-Amino-3-oxo-4-phosphonooxybutyrate → 3-Amino-2-oxopropyl phosphate + CO2 in the cytosol. rxn05116, encoded by kci:CKCE_0250 or rhj:HZY79_12550.

Genes: pav:TIA2EST22_08410, pac:PPA1225, thg:TCELL_1034, pad:TIIST44_11710, pad:TIIST44_08335, mchi:AN480_09460, pad:TIIST44_07170, kci:CKCE_0250, rhj:HZY79_12550